387661.0 (lanl/friendlyNets): superpathway of chorismate metabolism
Organism: Parabacteroides johnsonii
4 reactions and 3 genes.
The model file names no subsystems; reactions are grouped by the subsystem or pathway that their identifiers have in BiGG, VMH, KEGG or MetaCyc, so a group may be only a fragment of its pathway.

reaction | equation | compartment | EC | gene rule | PMID
rxn08333_c0: 1,4-dihydroxy-2-naphthoate octaprenyltransferase | 1-4-Dihydroxy-2-naphthoate + Farnesylfarnesylgeraniol => 2-Demethylmenaquinol 8 + CO2 + PPi | cytosol | 2.5.1.74 | UEA92340.1 | -
rxn08130_c0: S-adenosylmethione:2-demthylmenaquinole methyltransferase (menaquinone 8) | S-Adenosyl-L-methionine + 2-Demethylmenaquinol 8 <=> S-Adenosyl-homocysteine + H+ + Menaquinol 8 | cytosol | 2.1.1.163 | UEA91208.1 | -
rxn00299_c0: GTP 7,8-8,9-dihydrolase | H2O + GTP => Formate + H+ + 7,8-Dihydroneopterin 3'-triphosphate | cytosol | 3.5.4.16 | UEA90424.1 | -
rxn40674_c0: 5-demethylubiquinone-8 methyltransferase | S-Adenosyl-L-methionine + 2-Octaprenyl-3-methyl-5-hydroxy-6-methoxy-1,4-benzoquinone => S-Adenosyl-homocysteine + H+ + Ubiquinol-8 | cytosol | 2.1.1.64 | - | -

Genes: UEA92340.1, UEA90424.1, UEA91208.1